AGORA2 Lactobacillus paracasei UW1: genome-scale metabolic model of Lactobacillus paracasei UW1 (version 2.01)
AGORA2 reconstructs the metabolism of human-associated microbes: drafts from KBase/ModelSEED refined with the DEMETER pipeline (Heinken et al. 2023, PMID 36658342).

The model has 1444 reactions, 1365 metabolites and 995 genes. Metabolites by compartment: cytoplasm 1190, extracellular 175.
Reactions are grouped by the subsystem they have in other AGORA2 strains.

Subsystems (reactions, genes):
- Exchange/demand reaction: 190, 126
- Transport, extracellular: 168, 145
- Glycerophospholipid metabolism: 128, 45
- Fatty acid synthesis: 103, 7
- Nucleotide interconversion: 67, 56
- Cell wall biosynthesis: 51, 41
- Glycolysis/gluconeogenesis: 36, 59
- Valine, leucine, and isoleucine metabolism: 28, 12
- Xenobiotics metabolism: 27, 25
- Pyruvate metabolism: 23, 41
- Pentose phosphate pathway: 22, 35
- Ubiquinone and other terpenoid-quinone biosynthesis: 21, 5
- Pyrimidine synthesis: 21, 15
- Methionine and cysteine metabolism: 20, 27
- Folate metabolism: 19, 18
- Starch and sucrose metabolism: 19, 20
- Fructose and mannose metabolism: 18, 31
- Peptide metabolism: 18, 3
- Glycine, serine, alanine, and threonine metabolism: 16, 19
- Flavonoid, isoflavonoid, and polyphenol metabolism: 15, 16
- Histidine metabolism: 15, 18
- Purine catabolism: 14, 16
- Arginine and proline metabolism: 14, 16
- Vitamin B12 metabolism: 14, 5
- Aminosugar metabolism: 13, 19
- NAD metabolism: 13, 17
- Galactose metabolism: 12, 15
- Pentose and glucuronate interconversions: 11, 15
- Purine synthesis: 11, 15
- Miscellaneous: 11, 16
- Phenylalanine metabolism: 11, 9
- Thiamine metabolism: 11, 19
- Lysine metabolism: 10, 13
- CoA synthesis: 10, 10
- Propanoate metabolism: 10, 22
- Inositol phosphate metabolism: 10, 11
- Tryptophan metabolism: 10, 10
- Fatty acid oxidation: 10, 8
- Citric acid cycle: 10, 11
- Alanine and aspartate metabolism: 10, 13
- Respiration: 10, 19
- Glyoxylate and dicarboxylate metabolism: 9, 11
- Beta-alanine metabolism: 8, 14
- Pyrimidine catabolism: 8, 10
- Plant polysaccharide degradation: 8, 11
- Sulfur metabolism: 8, 12
- Glutamate metabolism: 8, 8
- Glutathione metabolism: 8, 10
- Heme synthesis: 8, 1
- Vitamin B6 metabolism: 7, 9
- Urea cycle: 7, 7
- Terpenoid backbone biosynthesis: 7, 8
- Tyrosine metabolism: 6, 19
- Sphingolipid metabolism: 6, 4
- Squalene and cholesterol synthesis: 6, 9
- N-glycan degradation: 5, 3
- O-glycan degradation: 5, 2
- Nucleotide salvage pathway: 4, 7
- Drug metabolism: 4, 2
- Nucleotide sugar metabolism: 4, 8
- Cholesterol metabolism: 4, 6
- Vitamin B2 metabolism: 4, 4
- Vitamin A metabolism: 4, 6
- Butanoate metabolism: 3, 6
- Biotin metabolism: 3, 6
- Bile acid metabolism: 3, 5
- Ascorbate and aldarate metabolism: 3, 3
- Lipopolysaccharide biosynthesis: 3, 5
- Others: 3, 6
- Benzoate degradation: 2, 6
- Tropane, piperidine and pyridine alkaloid biosynthesis: 2, 2
- Reactions with no subsystem: 2, 0
- Atrazine degradation: 2, 2
- C5-branched dibasic acid metabolism: 2, 3
- tRNA Charging: 2, 1
- Bile acid synthesis: 2, 5
- Selenoamino acid metabolism: 2, 4
- Histone phosphorylation: 2, 5
- Limonene and pinene degradation: 2, 2
- Unassigned: 2, 7
- ROS detoxification: 2, 4
- Aminobenzoate degradation: 1, 1
- Toluene degradation: 1, 1
- Nicotine degradation: 1, 1
- Geraniol degradation: 1, 2
- Tetrahydrobiopterin metabolism: 1, 0
- Glycosphingolipid metabolism: 1, 1
- Arachidonic acid metabolism: 1, 1
- Cyanoamino acid metabolism: 1, 3
- Oxidative phosphorylation: 1, 4
- Lipoate metabolism: 1, 1
- Carbon fixation in photosynthetic organisms: 1, 2
- Transport: 1, 0
- Taurine and hypotaurine metabolism: 1, 2
- CoA catabolism: 1, 1